A KEGG organism pathway
Organism: Corynebacterium kefirresidentii (Prokaryotes > Bacteria > Actinomycetota > Corynebacterium)
Projected from a reference pathway through KEGG orthologs, so not all of it need apply to this organism.

[Reaction sequence 1]
(1) D-Fructose 6-phosphate => D-Glucosamine 6-phosphate. L-Glutamine + D-Fructose 6-phosphate <=> L-Glutamate + D-Glucosamine 6-phosphate (R00768, EC 2.6.1.16). Catalysed by glutamine---fructose-6-phosphate transaminase (isomerizing): glmS (I6I12_10585).
(2) D-Glucosamine 6-phosphate => alpha-D-Glucosamine 1-phosphate. alpha-D-Glucosamine 1-phosphate <=> D-Glucosamine 6-phosphate (R02060, EC 5.4.2.10). Catalysed by phosphoglucosamine mutase: I6I12_10615.
(3) alpha-D-Glucosamine 1-phosphate => N-Acetyl-alpha-D-glucosamine 1-phosphate. Acetyl-CoA + alpha-D-Glucosamine 1-phosphate <=> CoA + N-Acetyl-alpha-D-glucosamine 1-phosphate (R05332, EC 2.3.1.157). Catalysed by bifunctional UDP-N-acetylglucosamine pyrophosphorylase / glucosamine-1-phosphate N-acetyltransferase: glmU (I6I12_08635).
(4) N-Acetyl-alpha-D-glucosamine 1-phosphate => UDP-N-acetyl-alpha-D-glucosamine. UTP + N-Acetyl-alpha-D-glucosamine 1-phosphate <=> Diphosphate + UDP-N-acetyl-alpha-D-glucosamine (R00416, EC 2.7.7.23). Catalysed by bifunctional UDP-N-acetylglucosamine pyrophosphorylase / glucosamine-1-phosphate N-acetyltransferase: glmU.
(5) UDP-N-acetyl-alpha-D-glucosamine => UDP-N-acetyl-3-(1-carboxyvinyl)-D-glucosamine. Phosphoenolpyruvate + UDP-N-acetyl-alpha-D-glucosamine <=> UDP-N-acetyl-3-(1-carboxyvinyl)-D-glucosamine + Orthophosphate (R00660, EC 2.5.1.7). Catalysed by UDP-N-acetylglucosamine 1-carboxyvinyltransferase: murA (I6I12_02975).
(6) UDP-N-acetyl-3-(1-carboxyvinyl)-D-glucosamine => UDP-N-acetylmuramate. UDP-N-acetylmuramate + NAD+ <=> UDP-N-acetyl-3-(1-carboxyvinyl)-D-glucosamine + NADH + H+ (R03191, EC 1.3.1.98). Catalysed by UDP-N-acetylmuramate dehydrogenase: I6I12_11450. Alternatively: UDP-N-acetylmuramate + NADP+ <=> UDP-N-acetyl-3-(1-carboxyvinyl)-D-glucosamine + NADPH + H+ (R03192, EC 1.3.1.98). Catalysed by UDP-N-acetylmuramate dehydrogenase: I6I12_11450.

[Reaction sequence 2]
(1) alpha-D-Glucose => alpha-D-Glucose 6-phosphate. ATP + alpha-D-Glucose <=> ADP + alpha-D-Glucose 6-phosphate (R01786, EC 2.7.1.2). Catalysed by glucokinase: I6I12_04610. Alternatively: Polyphosphate + alpha-D-Glucose <=> Polyphosphate + alpha-D-Glucose 6-phosphate (R02189, EC 2.7.1.63). Catalysed by polyphosphate glucokinase: I6I12_05910.
(2) alpha-D-Glucose 6-phosphate => D-Glucose 1-phosphate. D-Glucose 1-phosphate <=> alpha-D-Glucose 6-phosphate (R00959, EC 5.4.2.2). Catalysed by phosphoglucomutase: I6I12_03035.
(3) D-Glucose 1-phosphate => UDP-glucose. UTP + D-Glucose 1-phosphate <=> Diphosphate + UDP-glucose (R00289, EC 2.7.7.9). Catalysed by UTP--glucose-1-phosphate uridylyltransferase: I6I12_08925.

[Reaction sequence 3]
(1) D-Glucose 1-phosphate => dTDP-glucose. dTTP + D-Glucose 1-phosphate <=> Diphosphate + dTDP-glucose (R02328, EC 2.7.7.24). Catalysed by glucose-1-phosphate thymidylyltransferase: rfbA (I6I12_11550).
(2) dTDP-glucose => dTDP-4-oxo-6-deoxy-D-glucose. dTDP-glucose <=> dTDP-4-oxo-6-deoxy-D-glucose + H2O (R06513, EC 4.2.1.46). Catalysed by dTDP-glucose 4,6-dehydratase: rfbB (I6I12_11540).
(3) dTDP-4-oxo-6-deoxy-D-glucose <=> dTDP-4-dehydro-beta-L-rhamnose (R06514, EC 5.1.3.13). Catalysed by dTDP-4-dehydrorhamnose 3,5-epimerase/reductase: I6I12_11545.
(4) dTDP-4-dehydro-beta-L-rhamnose => dTDP-L-rhamnose. dTDP-L-rhamnose + NADP+ <=> dTDP-4-dehydro-beta-L-rhamnose + NADPH + H+ (R02777, EC 1.1.1.133). Catalysed by dTDP-4-dehydrorhamnose 3,5-epimerase/reductase: I6I12_11545.

[Reaction sequence 4]
(1) D-Fructose 6-phosphate <=> D-Mannose 6-phosphate. D-Mannose 6-phosphate <=> D-Fructose 6-phosphate (R00772, EC 5.3.1.8). Catalysed by mannose-6-phosphate isomerase: manA (I6I12_09755).
(2) D-Mannose 6-phosphate <=> D-Mannose 1-phosphate (R01818, EC 5.4.2.8). Catalysed by phosphomannomutase: I6I12_09795, I6I12_11140.
(3) D-Mannose 1-phosphate => GDP-mannose. GTP + D-Mannose 1-phosphate <=> Diphosphate + GDP-mannose (R00885, EC 2.7.7.13). Catalysed by mannose-1-phosphate guanylyltransferase: I6I12_09815.

[Reaction sequence 5]
(1) alpha-D-Galactose => alpha-D-Galactose 1-phosphate. ATP + alpha-D-Galactose <=> ADP + alpha-D-Galactose 1-phosphate (R01092, EC 2.7.1.6). Catalysed by galactokinase: I6I12_04385, galK (I6I12_10005).
(2) alpha-D-Galactose 1-phosphate => UDP-alpha-D-galactose. UDP-glucose + alpha-D-Galactose 1-phosphate <=> D-Glucose 1-phosphate + UDP-alpha-D-galactose (R00955, EC 2.7.7.12). Catalysed by UDPglucose--hexose-1-phosphate uridylyltransferase: galT (I6I12_10010).

[Reaction sequence 6]
(1) UDP-N-acetyl-alpha-D-glucosamine <=> UDP-N-acetyl-D-mannosamine (R00420, EC 5.1.3.14). Catalysed by UDP-N-acetylglucosamine 2-epimerase (non-hydrolysing): wecB (I6I12_04090).
(2) UDP-N-acetyl-D-mannosamine => UDP-N-acetyl-D-mannosaminouronate. UDP-N-acetyl-D-mannosamine + 2 NAD+ + H2O <=> UDP-N-acetyl-D-mannosaminouronate + 2 NADH + 2 H+ (R03317, EC 1.1.1.336). Catalysed by UDP-N-acetyl-D-mannosaminuronic acid dehydrogenase: wecC (I6I12_04210).

[Reaction sequence 7]
(1) UDP-glucose <=> UDP-alpha-D-galactose (R00291, EC 5.1.3.2). Catalysed by UDP-glucose 4-epimerase: galE (I6I12_05745).
(2) UDP-alpha-D-galactose <=> UDP-alpha-D-galactofuranose (R00505, EC 5.4.99.9). Catalysed by UDP-galactopyranose mutase: glf (I6I12_01725).

[Further reactions]
UDP-glucose => UDP-glucuronate. UDP-glucose + H2O + 2 NAD+ <=> UDP-glucuronate + 2 NADH + 2 H+ (R00286, EC 1.1.1.22). Catalysed by UDPglucose 6-dehydrogenase: I6I12_01980.
D-Glucose 1-phosphate => ADP-glucose. ATP + D-Glucose 1-phosphate <=> Diphosphate + ADP-glucose (R00948, EC 2.7.7.27). Catalysed by glucose-1-phosphate adenylyltransferase: glgC (I6I12_08175).
alpha-D-Glucose 6-phosphate <=> D-Fructose 6-phosphate (R13199, EC 5.3.1.9). Catalysed by glucose-6-phosphate isomerase: pgi (I6I12_09065).
UDP-L-arabinose <=> UDP-L-arabinofuranose (R09009, EC 5.4.99.9). Catalysed by UDP-galactopyranose mutase: glf.
D-Fructose => D-Fructose 6-phosphate. ATP + D-Fructose <=> ADP + D-Fructose 6-phosphate (R00760, EC 2.7.1.4). Catalysed by fructokinase: I6I12_10850.

The pathway described above: Biosynthesis of nucleotide sugars - Corynebacterium kefirresidentii
KEGG pathway ckf01250
Class: Pathway map

[Modules complete in this genome]
UDP-Glc biosynthesis, Glc => UDP-Glc (M00549)
UDP-Gal biosynthesis, Gal => UDP-Gal (M00554)
dTDP-L-Rha biosynthesis, Glc-1P => dTDP-L-Rha (M00793)
UDP-GlcNAc biosynthesis, prokaryotes, Fru-6P => UDP-GlcNAc (M00909)
UDP-MurNAc biosynthesis, Fru-6P => UDP-MurNAc (M00995)
UDP-ManNAcA biosynthesis, UDP-GlcNAc => UDP-ManNAcA (M01014)
UDP-Galf biosynthesis, UDP-Glc => UDP-Galf (M01004)
GDP-Man biosynthesis, Fru-6P => GDP-Man (M01000)
